Organism: Escherichia coli O157:H7
Category: Metabolite Pathway / Metabolic
Propagated by homology from SMP0001901

Description:
Pseudouridine is phosphorylated by interacting with atp and a psuK resulting in the release of an ADP, a hydrogen ion and a pseudouridine 5'-phosphate. The latter compound then reacts with water through a pseudouridine 5'-phosphate glycosidase resulting in the release of a uracil and D-ribofuranose 5-phosphate

References:
PMID 9278503, PMID 16738553, PMID 3076173, PMID 18591240

Pathway: Purine Degradation (SMP0462890)